AGORA2 Pseudomonas aeruginosa UCBPP PA14: Transport, periplasmatic (part 1 of 2)
Organism: Pseudomonas aeruginosa UCBPP PA14
400 reactions.
Reactions are grouped by the subsystem they have in other AGORA2 strains.

1. 1,5-Diaminopentane diffusion extracellular to periplasm
   1,5-Diaminopentane [extracellular] <=> 1,5-Diaminopentane [periplasm]

2. Lysine/Cadaverine antiporter, periplasmatic
   1,5-Diaminopentane [cytoplasm] + proton [periplasm] + L-lysine [periplasm] <=> 1,5-Diaminopentane [periplasm] + proton [cytoplasm] + L-lysine [cytoplasm]

3. L-lysine reversible transport via proton symport, periplasmatic
   proton [periplasm] + L-lysine [periplasm] <=> proton [cytoplasm] + L-lysine [cytoplasm]

4. L-lysine transport out via proton antiport (cytoplasm to extracellular), periplasmatic
   proton [periplasm] + L-lysine [cytoplasm] => proton [cytoplasm] + L-lysine [periplasm]

5. L-lysine diffusion extracellular to periplasm
   L-lysine [extracellular] <=> L-lysine [periplasm]

6. 1,5-Diaminopentane (cadaverine) export, periplasmatic
   1,5-Diaminopentane [cytoplasm] => 1,5-Diaminopentane [periplasm]

7. 2-Hydroxyphenylacetate diffusion extracellular to periplasm
   2-Hydroxyphenylacetate [extracellular] <=> 2-Hydroxyphenylacetate [periplasm]

8. 2-Hydroxyphenylacetate transport in via proton symport reversible, periplasmatic
   2-Hydroxyphenylacetate [periplasm] + proton [periplasm] <=> 2-Hydroxyphenylacetate [cytoplasm] + proton [cytoplasm]

9. (3,4-dihydroxyphenyl)acetate diffusion extracellular to periplasm
   (3,4-dihydroxyphenyl)acetate [extracellular] <=> (3,4-dihydroxyphenyl)acetate [periplasm]

10. (3,4-dihydroxyphenyl)acetate transport in via proton symport reversible, periplasmatic
   (3,4-dihydroxyphenyl)acetate [periplasm] + proton [periplasm] <=> (3,4-dihydroxyphenyl)acetate [cytoplasm] + proton [cytoplasm]

11. L-dopa diffusion extracellular to periplasm
   L-dopa [extracellular] <=> L-dopa [periplasm]

12. L-Dopa/Dopamine antiport, periplasmatic
   L-dopa [periplasm] + Dopamine [cytoplasm] <=> L-dopa [cytoplasm] + Dopamine [periplasm]

13. Dopamine diffusion extracellular to periplasm
   Dopamine [extracellular] <=> Dopamine [periplasm]

14. 3-Hydroxyphenylacetate diffusion extracellular to periplasm
   3-Hydroxyphenylacetate [extracellular] <=> 3-Hydroxyphenylacetate [periplasm]

15. 3-Hydroxyphenylacetate transport in via proton symport reversible, periplasmatic
   3-Hydroxyphenylacetate [periplasm] + proton [periplasm] <=> 3-Hydroxyphenylacetate [cytoplasm] + proton [cytoplasm]

16. 4-Aminobutanoate diffusion extracellular to periplasm
   4-Aminobutanoate [extracellular] <=> 4-Aminobutanoate [periplasm]

17. Transport of 4-Aminobutyrate  via Proton Symport, Reversible, periplasmatic
   4-Aminobutanoate [periplasm] + proton [periplasm] <=> 4-Aminobutanoate [cytoplasm] + proton [cytoplasm]

18. 4-hydroxyphenylacetate diffusion extracellular to periplasm
   4-hydroxyphenylacetate [extracellular] <=> 4-hydroxyphenylacetate [periplasm]

19. hydroxyphenylacetate transport in via proton symporter, periplasmatic
   4-hydroxyphenylacetate [periplasm] + proton [periplasm] <=> 4-hydroxyphenylacetate [cytoplasm] + proton [cytoplasm]

20. 5-aminosalicylic acid (Mesalamine) diffusion extracellular to periplasm
   5-Aminosalicylic Acid (Mesalamine) [extracellular] <=> 5-Aminosalicylic Acid (Mesalamine) [periplasm]

21. 5-Aminosalicylic Acid (Mesalamine) transport via proton symport, periplasmatic
   5-Aminosalicylic Acid (Mesalamine) [periplasm] + proton [periplasm] <=> 5-Aminosalicylic Acid (Mesalamine) [cytoplasm] + proton [cytoplasm]

22. 5-Fluorouracil diffusion extracellular to periplasm
   5-Fluorouracil [extracellular] <=> 5-Fluorouracil [periplasm]

23. 5-Fluorouracil transport via Faciliated Diffusion, periplasmatic
   5-Fluorouracil [periplasm] <=> 5-Fluorouracil [cytoplasm]

24. 5-Methylthioadenosine diffusion extracellular to periplasm
   5-Methylthioadenosine [extracellular] <=> 5-Methylthioadenosine [periplasm]

25. Transport of 5-S-Methyl-5-Thioadenosine, periplasmatic
   5-Methylthioadenosine [periplasm] <=> 5-Methylthioadenosine [cytoplasm]

26. 7-Aminoclonazepam diffusion extracellular to periplasm
   7-Aminoclonazepam [extracellular] <=> 7-Aminoclonazepam [periplasm]

27. 7-Aminoclonazepam transport, reversible, hypothetical reaction, periplasmatic
   7-Aminoclonazepam [periplasm] <=> 7-Aminoclonazepam [cytoplasm]

28. 4-Aminobenzoyl-Beta-Alanine diffusion extracellular to periplasm
   4-Aminobenzoyl-Beta-Alanine [extracellular] <=> 4-Aminobenzoyl-Beta-Alanine [periplasm]

29. 4-Aminobenzoyl-Beta-Alanine transport via proton symport, periplasmatic
   4-Aminobenzoyl-Beta-Alanine [periplasm] + proton [periplasm] <=> 4-Aminobenzoyl-Beta-Alanine [cytoplasm] + proton [cytoplasm]

30. N-Acetyl-5-Aminosalicylic Acid permease, periplasmatic
   N-Acetyl-5-Aminosalicylic Acid [cytoplasm] <=> N-Acetyl-5-Aminosalicylic Acid [periplasm]

31. N-Acetyl-5-Aminosalicylic Acid diffusion extracellular to periplasm
   N-Acetyl-5-Aminosalicylic Acid [extracellular] <=> N-Acetyl-5-Aminosalicylic Acid [periplasm]

32. acetoacetate diffusion extracellular to periplasm
   Acetoacetate [extracellular] <=> Acetoacetate [periplasm]

33. Acetoacetate Transport via Proton Symport, periplasmatic
   Acetoacetate [periplasm] + proton [periplasm] <=> Acetoacetate [cytoplasm] + proton [cytoplasm]

34. acetaldehyde diffusion extracellular to periplasm
   Acetaldehyde [extracellular] <=> Acetaldehyde [periplasm]

35. Acetaldehyde Reversible Transport, periplasmatic
   Acetaldehyde [periplasm] <=> Acetaldehyde [cytoplasm]

36. N-acetyl-D-glucosamine diffusion extracellular to periplasm
   N-acetyl-D-glucosamine [extracellular] <=> N-acetyl-D-glucosamine [periplasm]

37. N-Acetyl-D-glucosamine transport via PEP:Pyr PTS, periplasmatic
   N-acetyl-D-glucosamine [periplasm] + Phosphoenolpyruvate [cytoplasm] => N-acetyl-D-glucosamine 6-phosphate(2-) [cytoplasm] + Pyruvate [cytoplasm]

38. Transport of Pyruvate Reversible via Proton Symport, periplasmatic
   proton [periplasm] + Pyruvate [periplasm] <=> proton [cytoplasm] + Pyruvate [cytoplasm]

39. N-Acetylisoniazid permease, periplasmatic
   N-Acetylisoniazid [cytoplasm] <=> N-Acetylisoniazid [periplasm]

40. N-Acetylisoniazid diffusion extracellular to periplasm
   N-Acetylisoniazid [extracellular] <=> N-Acetylisoniazid [periplasm]

41. acetate diffusion extracellular to periplasm
   Acetate [extracellular] <=> Acetate [periplasm]

42. acetate transporter, periplasmatic
   Acetate [periplasm] <=> Acetate [cytoplasm]

43. Adenosylcobalamin diffusion extracellular to periplasm
   Adenosylcobalamin [extracellular] <=> Adenosylcobalamin [periplasm]

44. Adenosylcobalamin transport via ABC system, periplasmatic
   Adenosylcobalamin [periplasm] + ATP [cytoplasm] + Water [cytoplasm] => Adenosylcobalamin [cytoplasm] + ADP [cytoplasm] + proton [cytoplasm] + hydrogenphosphate [cytoplasm]

45. Release of B12 by SIMPle Diffusion, periplasmatic
   Adenosylcobalamin [cytoplasm] => Adenosylcobalamin [periplasm]

46. 2-Oxoglutarate diffusion extracellular to periplasm
   2-Oxoglutarate [extracellular] <=> 2-Oxoglutarate [periplasm]

47. 2-oxoglutarate reversible transport via symport, periplasmatic
   2-Oxoglutarate [periplasm] + proton [periplasm] <=> 2-Oxoglutarate [cytoplasm] + proton [cytoplasm]

48. L-alanyl-L-aspartate diffusion extracellular to periplasm
   L-alanyl-L-aspartate [extracellular] <=> L-alanyl-L-aspartate [periplasm]

49. L-alanyl-L-aspartate transport via ABC system, periplasmatic
   L-alanyl-L-aspartate [periplasm] + ATP [cytoplasm] + Water [cytoplasm] => ADP [cytoplasm] + L-alanyl-L-aspartate [cytoplasm] + proton [cytoplasm] + hydrogenphosphate [cytoplasm]

50. L-alanyl-L-glutamine diffusion extracellular to periplasm
   L-alanyl-L-glutamine [extracellular] <=> L-alanyl-L-glutamine [periplasm]

51. L-alanyl-L-glutamine transport via ABC system, periplasmatic
   L-alanyl-L-glutamine [periplasm] + ATP [cytoplasm] + Water [cytoplasm] => ADP [cytoplasm] + L-alanyl-L-glutamine [cytoplasm] + proton [cytoplasm] + hydrogenphosphate [cytoplasm]

52. L-alanyl-L-glutamate diffusion extracellular to periplasm
   L-alanyl-L-glutamate [extracellular] <=> L-alanyl-L-glutamate [periplasm]

53. L-alanyl-L-glutamate transport via ABC system, periplasmatic
   L-alanyl-L-glutamate [periplasm] + ATP [cytoplasm] + Water [cytoplasm] => ADP [cytoplasm] + L-alanyl-L-glutamate [cytoplasm] + proton [cytoplasm] + hydrogenphosphate [cytoplasm]

54. L-alanylglycine diffusion extracellular to periplasm
   L-alanylglycine [extracellular] <=> L-alanylglycine [periplasm]

55. L-alanylglycine transport via ABC system, periplasmatic
   L-alanylglycine [periplasm] + ATP [cytoplasm] + Water [cytoplasm] => ADP [cytoplasm] + L-alanylglycine [cytoplasm] + proton [cytoplasm] + hydrogenphosphate [cytoplasm]

56. L-alanyl-L-histidine diffusion extracellular to periplasm
   L-alanyl-L-histidine [extracellular] <=> L-alanyl-L-histidine [periplasm]

57. L-alanyl-L-histidine transport via ABC system, periplasmatic
   L-alanyl-L-histidine [periplasm] + ATP [cytoplasm] + Water [cytoplasm] => ADP [cytoplasm] + L-alanyl-L-histidine [cytoplasm] + proton [cytoplasm] + hydrogenphosphate [cytoplasm]

58. L-alanyl-L-leucine diffusion extracellular to periplasm
   L-alanyl-L-leucine [extracellular] <=> L-alanyl-L-leucine [periplasm]

59. L-alanyl-L-leucine transport via ABC system, periplasmatic
   L-alanyl-L-leucine [periplasm] + ATP [cytoplasm] + Water [cytoplasm] => ADP [cytoplasm] + L-alanyl-L-leucine [cytoplasm] + proton [cytoplasm] + hydrogenphosphate [cytoplasm]

60. L-alanyl-L-threonine diffusion extracellular to periplasm
   L-alanyl-L-threonine [extracellular] <=> L-alanyl-L-threonine [periplasm]

61. L-alanyl-L-threonine transport via ABC system, periplasmatic
   L-alanyl-L-threonine [periplasm] + ATP [cytoplasm] + Water [cytoplasm] => ADP [cytoplasm] + L-alanyl-L-threonine [cytoplasm] + proton [cytoplasm] + hydrogenphosphate [cytoplasm]

62. L-alanine diffusion extracellular to periplasm
   L-alanine [extracellular] <=> L-alanine [periplasm]

63. Transport of Alanine via Pat4, periplasmatic
   L-alanine [periplasm] <=> L-alanine [cytoplasm]

64. L-alanine transport in via proton symport, periplasmatic
   L-alanine [periplasm] + proton [periplasm] => L-alanine [cytoplasm] + proton [cytoplasm]

65. 7-Amino Nitrozepam diffusion extracellular to periplasm
   7-Amino Nitrozepam [extracellular] <=> 7-Amino Nitrozepam [periplasm]

66. 7-Amino Nitrozepam transport, reversible, hypothetical reaction, periplasmatic
   7-Amino Nitrozepam [periplasm] <=> 7-Amino Nitrozepam [cytoplasm]

67. Arbutin diffusion extracellular to periplasm
   Arbutin [extracellular] <=> Arbutin [periplasm]

68. arbutin transport via PEP:Pyr PTS, periplasmatic
   Arbutin [periplasm] + Phosphoenolpyruvate [cytoplasm] => Arbutin 6-phosphate [cytoplasm] + Pyruvate [cytoplasm]

69. L-arginine diffusion extracellular to periplasm
   L-arginine [extracellular] <=> L-arginine [periplasm]

70. L arginine transport in via proton symport, periplasmatic
   L-arginine [periplasm] + proton [periplasm] => L-arginine [cytoplasm] + proton [cytoplasm]

71. Y+Lat2 Utilized Transport, periplasmatic
   L-arginine [periplasm] + Ornithine [cytoplasm] <=> L-arginine [cytoplasm] + Ornithine [periplasm]

72. orntithine reversible transport in via proton symport, periplasmatic
   proton [periplasm] + Ornithine [periplasm] <=> proton [cytoplasm] + Ornithine [cytoplasm]

73. Ornithine diffusion extracellular to periplasm
   Ornithine [extracellular] <=> Ornithine [periplasm]

74. L-asparagine diffusion extracellular to periplasm
   L-asparagine [extracellular] <=> L-asparagine [periplasm]

75. L-asparagine reversible transport via proton symport, periplasmatic
   L-asparagine [periplasm] + proton [periplasm] <=> L-asparagine [cytoplasm] + proton [cytoplasm]

76. arsenite diffusion extracellular to periplasm
   arsenite [extracellular] <=> arsenite [periplasm]

77. arsenite transport via diffusion, periplasmatic
   arsenite [periplasm] <=> arsenite [cytoplasm]

78. arsenate diffusion extracellular to periplasm
   arsenate [extracellular] <=> arsenate [periplasm]

79. Arsenate transport via permease, periplasmatic
   arsenate [periplasm] <=> arsenate [cytoplasm]

80. L-aspartate diffusion extracellular to periplasm
   L-aspartate [extracellular] <=> L-aspartate [periplasm]

81. L-aspartate transport via ABC system, periplasmatic, EC 3.6.3.21
   L-aspartate [periplasm] + ATP [cytoplasm] + Water [cytoplasm] => ADP [cytoplasm] + L-aspartate [cytoplasm] + proton [cytoplasm] + hydrogenphosphate [cytoplasm]

82. L-aspartate reversible transport via proton symport, periplasmatic
   L-aspartate [periplasm] + proton [periplasm] <=> L-aspartate [cytoplasm] + proton [cytoplasm]

83. Aspartate transport via proton symport (2 H) irreversible, periplasmatic
   L-aspartate [periplasm] + 2 proton [periplasm] => L-aspartate [cytoplasm] + 2 proton [cytoplasm]

84. (R)-3-hydroxybutyrate diffusion extracellular to periplasm
   (R)-3-hydroxybutyrate [extracellular] <=> (R)-3-hydroxybutyrate [periplasm]

85. Transport of (R)-3-hydroxybutanoate [extraorganism-cytosol](passive), periplasmatic
   (R)-3-hydroxybutyrate [periplasm] <=> (R)-3-hydroxybutyrate [cytoplasm]

86. N(alpha)-Benzyloxycarbonyl-L-leucine transport via proton symport, periplasmatic
   N(alpha)-Benzyloxycarbonyl-L-leucine [periplasm] + proton [periplasm] <=> N(alpha)-Benzyloxycarbonyl-L-leucine [cytoplasm] + proton [cytoplasm]

87. R 2 3 Butanediol diffusion extracellular to periplasm
   R R 2 3 Butanediol [extracellular] <=> R R 2 3 Butanediol [periplasm]

88. R R butanediol transport inout via diffusion reversible, periplasmatic
   R R 2 3 Butanediol [cytoplasm] <=> R R 2 3 Butanediol [periplasm]

89. butanesulfonate diffusion extracellular to periplasm
   butanesulfonate [extracellular] <=> butanesulfonate [periplasm]

90. butanesulfonate transport via ABC system, periplasmatic
   ATP [cytoplasm] + butanesulfonate [periplasm] + Water [cytoplasm] => ADP [cytoplasm] + butanesulfonate [cytoplasm] + proton [cytoplasm] + hydrogenphosphate [cytoplasm]

91. butyrate diffusion extracellular to periplasm
   Butyrate [extracellular] <=> Butyrate [periplasm]

92. Butyrate transport via proton symport, periplasmatic
   Butyrate [periplasm] + proton [periplasm] => Butyrate [cytoplasm] + proton [cytoplasm]

93. Benzamide transport via proton symport, periplasm
   Benzamide [periplasm] + proton [periplasm] <=> Benzamide [cytoplasm] + proton [cytoplasm]

94. Balsalazide diffusion extracellular to periplasm
   Balsalazide [extracellular] <=> Balsalazide [periplasm]

95. Balsalazide transport via proton symport, periplasmatic
   Balsalazide [periplasm] + proton [periplasm] <=> Balsalazide [cytoplasm] + proton [cytoplasm]

96. beta-glucuronidase reaction product export Benzoate, periplasmatic
   benzoate [cytoplasm] => benzoate [periplasm]

97. benzoate diffusion extracellular to periplasm
   benzoate [extracellular] <=> benzoate [periplasm]

98. chenodeoxycholate diffusion extracellular to periplasm
   chenodeoxycholate [extracellular] <=> chenodeoxycholate [periplasm]

99. calcium(2+) diffusion extracellular to periplasm, EC 3.6.3.8
   calcium(2+) [extracellular] <=> calcium(2+) [periplasm]

100. Calcium transport via proton antiport, irreversible, periplasmatic
   calcium(2+) [periplasm] + proton [cytoplasm] => calcium(2+) [cytoplasm] + proton [periplasm]

101. Cob(I)alamin diffusion extracellular to periplasm
   Cob(I)alamin [extracellular] <=> Cob(I)alamin [periplasm]

102. Cob(1)alamin transport via ABC system, periplasmatic, EC 3.6.3.33
   ATP [cytoplasm] + Cob(I)alamin [periplasm] + Water [cytoplasm] => ADP [cytoplasm] + Cob(I)alamin [cytoplasm] + proton [cytoplasm] + hydrogenphosphate [cytoplasm]

103. Cobalamin secretion, periplasmatic
   Cob(I)alamin [cytoplasm] => Cob(I)alamin [periplasm]

104. Cob(II)alamin diffusion extracellular to periplasm
   Cob(II)alamin [extracellular] <=> Cob(II)alamin [periplasm]

105. Cob(II)alamin transport via ABC system, periplasmatic
   ATP [cytoplasm] + Cob(II)alamin [periplasm] + Water [cytoplasm] => ADP [cytoplasm] + Cob(II)alamin [cytoplasm] + proton [cytoplasm] + hydrogenphosphate [cytoplasm]

106. cadmium transport out via ABC system, periplasmatic
   ATP [cytoplasm] + Cadmium [cytoplasm] + Water [cytoplasm] => ADP [cytoplasm] + Cadmium [periplasm] + proton [cytoplasm] + hydrogenphosphate [cytoplasm]

107. cadmium transport out via antiport, reversible, periplasmatic
   Cadmium [cytoplasm] + proton [periplasm] + potassium [periplasm] <=> Cadmium [periplasm] + proton [cytoplasm] + potassium [cytoplasm]

108. Cadmium diffusion extracellular to periplasm
   Cadmium [extracellular] <=> Cadmium [periplasm]

109. potassium transport via uniport reversible (facilitated diffusion), periplasmatic
   potassium [periplasm] <=> potassium [cytoplasm]

110. potassium proton antiporter irreversible, periplasmatic
   proton [periplasm] + potassium [cytoplasm] => proton [cytoplasm] + potassium [periplasm]

111. potassium diffusion extracellular to periplasm
   potassium [extracellular] <=> potassium [periplasm]

112. ZN2t4, periplasmatic
   proton [periplasm] + potassium [periplasm] + Zinc [cytoplasm] <=> proton [cytoplasm] + potassium [cytoplasm] + Zinc [periplasm]

113. Zinc diffusion extracellular to periplasm
   Zinc [extracellular] <=> Zinc [periplasm]

114. zinc transport via ABC system, periplasmatic, EC 3.6.3.5
   ATP [cytoplasm] + Water [cytoplasm] + Zinc [periplasm] => ADP [cytoplasm] + proton [cytoplasm] + hydrogenphosphate [cytoplasm] + Zinc [cytoplasm]

115. L-cysteinylglycine diffusion extracellular to periplasm
   L-cysteinylglycine [extracellular] <=> L-cysteinylglycine [periplasm]

116. L-cysteinylglycine transport via ABC system, periplasmatic
   ATP [cytoplasm] + L-cysteinylglycine [periplasm] + Water [cytoplasm] => ADP [cytoplasm] + L-cysteinylglycine [cytoplasm] + proton [cytoplasm] + hydrogenphosphate [cytoplasm]

117. Chloramphenicol diffusion extracellular to periplasm
   Chloramphenicol [extracellular] <=> Chloramphenicol [periplasm]

118. Chloramphenicol transport, reversible, hypothetical reaction, periplasmatic
   Chloramphenicol [periplasm] <=> Chloramphenicol [cytoplasm]

119. Cholate diffusion extracellular to periplasm
   Cholate [extracellular] <=> Cholate [periplasm]

120. Choline diffusion extracellular to periplasm
   Choline [extracellular] <=> Choline [periplasm]

121. choline transport via proton symport, reversible, periplasmatic
   Choline [periplasm] + proton [periplasm] <=> Choline [cytoplasm] + proton [cytoplasm]

122. Citrate diffusion extracellular to periplasm
   Citrate [extracellular] <=> Citrate [periplasm]

123. citrate transport in via proton symport, periplasmatic
   Citrate [periplasm] + proton [periplasm] => Citrate [cytoplasm] + proton [cytoplasm]

124. Chloride diffusion extracellular to periplasm
   Chloride [extracellular] <=> Chloride [periplasm]

125. Major Facilitator(MFS) TCDB:2.A.1.14.6, periplasmatic
   Chloride [periplasm] <=> Chloride [cytoplasm]

126. carbon dioxide diffusion extracellular to periplasm
   Carbon dioxide [extracellular] <=> Carbon dioxide [periplasm]

127. CO2 Transporter via Diffusion, periplasmatic
   Carbon dioxide [periplasm] <=> Carbon dioxide [cytoplasm]

128. Co2+ diffusion extracellular to periplasm
   Co2+ [extracellular] <=> Co2+ [periplasm]

129. cobalt transport in/out via permease (no H+), periplasmatic
   Co2+ [cytoplasm] <=> Co2+ [periplasm]

130. cytosine diffusion extracellular to periplasm
   cytosine [extracellular] <=> cytosine [periplasm]

131. cytosine transport in via proton symport, periplasmatic
   cytosine [periplasm] + proton [periplasm] => cytosine [cytoplasm] + proton [cytoplasm]

132. Cu2+ diffusion extracellular to periplasm
   Cu2+ [extracellular] <=> Cu2+ [periplasm]

133. Copper transport via ABC system, periplasmatic
   ATP [cytoplasm] + Cu2+ [periplasm] + Water [cytoplasm] => ADP [cytoplasm] + Cu2+ [cytoplasm] + proton [cytoplasm] + hydrogenphosphate [cytoplasm]

134. Copper export via ATPase, periplasmatic
   ATP [cytoplasm] + Cu2+ [cytoplasm] + Water [cytoplasm] => ADP [cytoplasm] + Cu2+ [periplasm] + proton [cytoplasm] + hydrogenphosphate [cytoplasm]

135. Clonazepam diffusion extracellular to periplasm
   Clonazepam [extracellular] <=> Clonazepam [periplasm]

136. Clonazepam transport, reversible, hypothetical reaction, periplasmatic
   Clonazepam [periplasm] <=> Clonazepam [cytoplasm]

137. deoxycholic acid diffusion extracellular to periplasm
   deoxycholic acid [extracellular] <=> deoxycholic acid [periplasm]

138. glycochenodeoxycholate diffusion extracellular to periplasm
   glycochenodeoxycholate [extracellular] <=> glycochenodeoxycholate [periplasm]

139. 5,6-Dihydro-5-fluorouracil diffusion extracellular to periplasm
   5,6-Dihydro-5-fluorouracil [extracellular] <=> 5,6-Dihydro-5-fluorouracil [periplasm]

140. 5,6-Dihydro 5-Fluoro Uracil Transport via Faciliated Diffusion, periplasmatic
   5,6-Dihydro-5-fluorouracil [periplasm] <=> 5,6-Dihydro-5-fluorouracil [cytoplasm]

141. 1,4-Dihydroxy-2-naphthoyl-CoA diffusion extracellular to periplasm
   1,4-Dihydroxy-2-naphthoyl-CoA [extracellular] <=> 1,4-Dihydroxy-2-naphthoyl-CoA [periplasm]

142. Transport of 1,4-Dihydroxy-2-naphthoyl-CoA, hypothetical reaction, periplasmatic
   1,4-Dihydroxy-2-naphthoyl-CoA [periplasm] <=> 1,4-Dihydroxy-2-naphthoyl-CoA [cytoplasm]

143. 2-deoxy-D-ribose diffusion extracellular to periplasm
   2-deoxy-D-ribose [extracellular] <=> 2-deoxy-D-ribose [periplasm]

144. Deoxyribose transport via ABC system, periplasmatic
   ATP [cytoplasm] + 2-deoxy-D-ribose [periplasm] + Water [cytoplasm] => ADP [cytoplasm] + 2-deoxy-D-ribose [cytoplasm] + proton [cytoplasm] + hydrogenphosphate [cytoplasm]

145. etha[c] diffusion extracellular to periplasm
   Ethanolamine [extracellular] <=> Ethanolamine [periplasm]

146. Ethanolamine transport in via proton symport, periplasmatic
   Ethanolamine [periplasm] + proton [periplasm] => Ethanolamine [cytoplasm] + proton [cytoplasm]

147. ethanesulfonate diffusion extracellular to periplasm
   ethanesulfonate [extracellular] <=> ethanesulfonate [periplasm]

148. ethanesulfonate transport via ABC system, periplasmatic
   ATP [cytoplasm] + ethanesulfonate [periplasm] + Water [cytoplasm] => ADP [cytoplasm] + ethanesulfonate [cytoplasm] + proton [cytoplasm] + hydrogenphosphate [cytoplasm]

149. ethanol diffusion extracellular to periplasm
   Ethanol [extracellular] <=> Ethanol [periplasm]

150. ethanol reversible transport via proton symport, periplasmatic
   Ethanol [periplasm] + proton [periplasm] <=> Ethanol [cytoplasm] + proton [cytoplasm]

151. formaldehyde diffusion extracellular to periplasm
   formaldehyde [extracellular] <=> formaldehyde [periplasm]

152. Free Diffusion, periplasmatic
   formaldehyde [periplasm] <=> formaldehyde [cytoplasm]

153. 5-Fluorocytosine diffusion extracellular to periplasm
   5-Fluorocytosine [extracellular] <=> 5-Fluorocytosine [periplasm]

154. 5-fluorocytosine transport via Faciliated Diffusion, periplasmatic
   5-Fluorocytosine [periplasm] <=> 5-Fluorocytosine [cytoplasm]

155. Fe2+ diffusion extracellular to periplasm
   Fe2+ [extracellular] <=> Fe2+ [periplasm]

156. iron (II) transport via ABC system, periplasmatic
   ATP [cytoplasm] + Fe2+ [periplasm] + Water [cytoplasm] => ADP [cytoplasm] + Fe2+ [cytoplasm] + proton [cytoplasm] + hydrogenphosphate [cytoplasm]

157. Fe3+ diffusion extracellular to periplasm
   Fe3+ [extracellular] <=> Fe3+ [periplasm]

158. iron (III) transport via ABC system, periplasmatic, EC 3.6.3.30
   ATP [cytoplasm] + Fe3+ [periplasm] + Water [cytoplasm] => ADP [cytoplasm] + Fe3+ [cytoplasm] + proton [cytoplasm] + hydrogenphosphate [cytoplasm]

159. D-Fructose diffusion extracellular to periplasm
   D-Fructose [extracellular] <=> D-Fructose [periplasm]

160. D-fructose transport via PEP:Pyr PTS, periplasmatic
   D-Fructose [periplasm] + Phosphoenolpyruvate [cytoplasm] => D-Fructose 1-phosphate [cytoplasm] + Pyruvate [cytoplasm]

161. Fumarate diffusion extracellular to periplasm
   Fumarate [extracellular] <=> Fumarate [periplasm]

162. Fumarate transport via proton symport (2 H), periplasmatic
   Fumarate [periplasm] + 2 proton [periplasm] => Fumarate [cytoplasm] + 2 proton [cytoplasm]

163. fumarate reversible transport via symport, periplasmatic
   Fumarate [periplasm] + proton [periplasm] <=> Fumarate [cytoplasm] + proton [cytoplasm]

164. galactitol diffusion extracellular to periplasm
   galactitol [extracellular] <=> galactitol [periplasm]

165. Galactitol transport via PEP:Pyr PTS, periplasmatic
   galactitol [periplasm] + Phosphoenolpyruvate [cytoplasm] => Galactitol 1-phosphate [cytoplasm] + Pyruvate [cytoplasm]

166. D-Glucosamine diffusion extracellular to periplasm
   D-Glucosamine [extracellular] <=> D-Glucosamine [periplasm]

167. D-glucosamine transport via PEP:Pyr PTS, periplasmatic
   D-Glucosamine [periplasm] + Phosphoenolpyruvate [cytoplasm] => D-Glucosamine 6-phosphate [cytoplasm] + Pyruvate [cytoplasm]

168. Glycocholate diffusion extracellular to periplasm
   glycocholate [extracellular] <=> glycocholate [periplasm]

169. D-gluconate diffusion extracellular to periplasm
   D-gluconate [extracellular] <=> D-gluconate [periplasm]

170. D-gluconate transport via proton symport, reversible, periplasmatic
   D-gluconate [periplasm] + proton [periplasm] <=> D-gluconate [cytoplasm] + proton [cytoplasm]

171. D-glucose diffusion extracellular to periplasm
   D-glucose [extracellular] <=> D-glucose [periplasm]

172. D-glucose transport via PEP:Pyr PTS, periplasmatic
   D-glucose [periplasm] + Phosphoenolpyruvate [cytoplasm] => D-Glucose 6-phosphate [cytoplasm] + Pyruvate [cytoplasm]

173. L-glutamate diffusion extracellular to periplasm
   L-glutamate [extracellular] <=> L-glutamate [periplasm]

174. L-glutamate transport via ABC system, periplasmatic, EC 3.6.3.21
   ATP [cytoplasm] + L-glutamate [periplasm] + Water [cytoplasm] => ADP [cytoplasm] + L-glutamate [cytoplasm] + proton [cytoplasm] + hydrogenphosphate [cytoplasm]

175. L-glutamate transport via proton symport, reversible, periplasmatic
   L-glutamate [periplasm] + proton [periplasm] <=> L-glutamate [cytoplasm] + proton [cytoplasm]

176. Major Facilitator (Mfs) Tcdb:2.A.18.6.3, periplasmatic
   L-glutamate [periplasm] + Sodium [periplasm] => L-glutamate [cytoplasm] + Sodium [cytoplasm]

177. Glycyl-L-asparagine diffusion extracellular to periplasm
   Glycyl-L-asparagine [extracellular] <=> Glycyl-L-asparagine [periplasm]

178. Glycyl-L-asparagine transport via ABC system, periplasmatic
   ATP [cytoplasm] + Glycyl-L-asparagine [periplasm] + Water [cytoplasm] => ADP [cytoplasm] + Glycyl-L-asparagine [cytoplasm] + proton [cytoplasm] + hydrogenphosphate [cytoplasm]

179. Glycyl-L-aspartate diffusion extracellular to periplasm
   Glycyl-L-aspartate [extracellular] <=> Glycyl-L-aspartate [periplasm]

180. Glycyl-L-aspartate transport via ABC system, periplasmatic
   ATP [cytoplasm] + Glycyl-L-aspartate [periplasm] + Water [cytoplasm] => ADP [cytoplasm] + Glycyl-L-aspartate [cytoplasm] + proton [cytoplasm] + hydrogenphosphate [cytoplasm]

181. glycine betaine diffusion extracellular to periplasm
   glycine betaine [extracellular] <=> glycine betaine [periplasm]

182. Glycine betaine transport via ABC system, periplasmatic
   ATP [cytoplasm] + glycine betaine [periplasm] + Water [cytoplasm] => ADP [cytoplasm] + glycine betaine [cytoplasm] + proton [cytoplasm] + hydrogenphosphate [cytoplasm]

183. Glycerol 3-phosphate diffusion extracellular to periplasm
   Glycerol 3-phosphate [extracellular] <=> Glycerol 3-phosphate [periplasm]

184. glycerol-3-phosphate transport in via proton symport irreversible, periplasmatic
   Glycerol 3-phosphate [periplasm] + proton [periplasm] => Glycerol 3-phosphate [cytoplasm] + proton [cytoplasm]

185. Gly-Cys diffusion extracellular to periplasm
   Gly-Cys [extracellular] <=> Gly-Cys [periplasm]

186. Gly-Cys ABC transporter, periplasmatic
   ATP [cytoplasm] + Gly-Cys [periplasm] + Water [cytoplasm] => ADP [cytoplasm] + Gly-Cys [cytoplasm] + proton [cytoplasm] + hydrogenphosphate [cytoplasm]

187. Glycerol diffusion extracellular to periplasm
   Glycerol [extracellular] <=> Glycerol [periplasm]

188. Glycerol Transport via Channel, periplasmatic
   Glycerol [cytoplasm] <=> Glycerol [periplasm]

189. Glycyl-L-glutamine diffusion extracellular to periplasm
   Glycyl-L-glutamine [extracellular] <=> Glycyl-L-glutamine [periplasm]

190. Glycyl-L-glutamine transport via ABC system, periplasmatic
   ATP [cytoplasm] + Glycyl-L-glutamine [periplasm] + Water [cytoplasm] => ADP [cytoplasm] + Glycyl-L-glutamine [cytoplasm] + proton [cytoplasm] + hydrogenphosphate [cytoplasm]

191. Glycyl-L-glutamate diffusion extracellular to periplasm
   Glycyl-L-glutamate [extracellular] <=> Glycyl-L-glutamate [periplasm]

192. Glycyl-L-glutamate transport via ABC system, periplasmatic
   ATP [cytoplasm] + Glycyl-L-glutamate [periplasm] + Water [cytoplasm] => ADP [cytoplasm] + Glycyl-L-glutamate [cytoplasm] + proton [cytoplasm] + hydrogenphosphate [cytoplasm]

193. Glycylleucine diffusion extracellular to periplasm
   Glycylleucine [extracellular] <=> Glycylleucine [periplasm]

194. Transport of Glycylleucine by the Apical Pept1 Amino Acid Transporters, periplasmatic
   Glycylleucine [periplasm] + proton [periplasm] => Glycylleucine [cytoplasm] + proton [cytoplasm]

195. Glycyl-L-methionine diffusion extracellular to periplasm
   Glycyl-L-methionine [extracellular] <=> Glycyl-L-methionine [periplasm]

196. Glycyl-L-methionine transport via ABC system, periplasmatic
   ATP [cytoplasm] + Glycyl-L-methionine [periplasm] + Water [cytoplasm] => ADP [cytoplasm] + Glycyl-L-methionine [cytoplasm] + proton [cytoplasm] + hydrogenphosphate [cytoplasm]

197. Glycylphenylalanine diffusion extracellular to periplasm
   Glycylphenylalanine [extracellular] <=> Glycylphenylalanine [periplasm]